dimethylsulfoniopropanoate biosynthesis III (algae) in an organism or community that the file does not name
Subsystem of metacyc_16_0_correct_with_REVERSE (sthiele/pyasp), a genome-scale metabolic model of an organism or community that the file does not name. It holds 3 reactions.
The model file names no subsystems; reactions are grouped by the subsystem or pathway that their identifiers have in BiGG, VMH, KEGG or MetaCyc, so a group may be only a fragment of its pathway.

1. RXN-9753
   2-oxo-4-methylthiobutanoate: C5H7O3S + a reduced electron acceptor: => 2-hydroxy-4-methylthiobutanoate: C5H9O3S + an oxidized electron acceptor:  (CCO-CYTOSOL)

2. RXN-9754
   2-hydroxy-4-methylthiobutanoate: C5H9O3S + a methylated methyl acceptor: => dimethylsulfonio-2-hydroxybutyrate: C6H12O3S + a demethylated methyl acceptor:  (CCO-CYTOSOL)

3. RXN-9755
   dimethylsulfonio-2-hydroxybutyrate: C6H12O3S + H2O: H2O => 4 H+: H + dimethylsulfoniopropionate: C5H10O2S + CO2: CO2  (CCO-CYTOSOL)